# Metabolic pathways - Petromyzon marinus (sea lamprey) (part 10 of 11)
KEGG pathway pmrn01100
Organism: Petromyzon marinus (sea lamprey) (Eukaryotes > Animals > other Vertebrates > Jawless fishes)
Derived from the reference map by orthology, which does not show that the pathway is active here.

## Further reactions
* ADP-ribose <=> D-Ribose 5-phosphate. ADP-ribose + H2O <=> AMP + D-Ribose 5-phosphate (R01054, EC 3.6.1.13). Catalysed by ADP-ribose diphosphatase / 8-oxo-dGDP phosphatase / ADP-D-ribose pyrophosphorylase: NUDT5 (116942351); ADP-ribose diphosphatase: NUDT9 (116950100).
* Histamine <=> L-Histidine. L-Histidine <=> Histamine + CO2 (R01167, EC 4.1.1.22). Catalysed by histidine decarboxylase: 116939959, 116939967, 116939973, 116941860, 116941876.
* P1,P4-Bis(5'-guanosyl) tetraphosphate <=> GTP. P1,P4-Bis(5'-guanosyl) tetraphosphate + H2O <=> GTP + GMP (R01232, EC 3.6.1.17). Catalysed by bis(5'-nucleosidyl)-tetraphosphatase: NUDT2.
* 2-Oxosuccinamate <=> Oxaloacetate. 2-Oxosuccinamate + H2O <=> Oxaloacetate + Ammonia (R00348, EC 3.5.1.3). Catalysed by omega-amidase: NIT2.
* Acyl-[acyl-carrier protein] <=> trans-2,3-Dehydroacyl-[acyl-carrier protein]. Acyl-[acyl-carrier protein] + NADP+ <=> trans-2,3-Dehydroacyl-[acyl-carrier protein] + NADPH + H+ (R01404, EC 1.3.1.-). Catalysed by fatty acid synthase, animal type: FASN; mitochondrial enoyl-[acyl-carrier protein] reductase / trans-2-enoyl-CoA reductase: MECR, 116953000.
* D-Xylose <=> D-Xylonolactone. D-Xylose + NADP+ <=> D-Xylonolactone + NADPH + H+ (R01430, EC 1.1.1.179). Catalysed by dihydrodiol dehydrogenase / D-xylose 1-dehydrogenase (NADP): DHDH (116939858).
* Cob(I)alamin <=> Cobamide coenzyme. ATP + Cob(I)alamin <=> Triphosphate + Cobamide coenzyme (R01492, EC 2.5.1.17). Catalysed by cob(I)alamin adenosyltransferase: MMAB.
* Deoxycytidine <=> dCMP. dCMP + H2O <=> Deoxycytidine + Orthophosphate (R01664, EC 3.1.3.5, 3.1.3.89). Catalysed by 5'-nucleotidase: 116939569, 116940516, 116941344, NT5C1A; 5'-deoxynucleotidase: HDDC2.
* Deoxycytidine <=> dCMP. ATP + Deoxycytidine <=> ADP + dCMP (R01666, EC 2.7.1.74). Catalysed by deoxycitidine/deoxyadenosine/deoxyguanosine kinase: 116944933, DCK.
* Butanoic acid <=> Butanoyl-CoA. ATP + Butanoic acid + CoA <=> AMP + Diphosphate + Butanoyl-CoA (R01176, EC 6.2.1.2). Catalysed by medium-chain acyl-CoA synthetase: ACSM3 (116946115).
* Pyridoxal <=> Pyridoxamine. Pyridoxamine + H2O + Oxygen <=> Pyridoxal + Ammonia + Hydrogen peroxide (R01710, EC 1.4.3.5). Catalysed by pyridoxamine 5'-phosphate oxidase: PNPO.
* Pyridoxal <=> Pyridoxine. Pyridoxine + Oxygen <=> Pyridoxal + Hydrogen peroxide (R01711, EC 1.4.3.5). Catalysed by pyridoxamine 5'-phosphate oxidase: PNPO.
* (R)-S-Lactoylglutathione <=> (R)-Lactate. (R)-S-Lactoylglutathione + H2O <=> Glutathione + (R)-Lactate (R01736, EC 3.1.2.6). Catalysed by hydroxyacylglutathione hydrolase: HAGH (116956055).
* Sedoheptulose <=> Sedoheptulose 7-phosphate. ATP + Sedoheptulose <=> ADP + Sedoheptulose 7-phosphate (R01844, EC 2.7.1.14). Catalysed by sedoheptulokinase: SHPK (116958661).
* D-Glucosamine <=> D-Glucosamine 6-phosphate. ATP + D-Glucosamine <=> ADP + D-Glucosamine 6-phosphate (R01961, EC 2.7.1.1). Catalysed by hexokinase: 116936811, 116940736, 116944686.
* Histamine <=> Imidazole-4-acetaldehyde. Histamine + Oxygen + H2O <=> Imidazole-4-acetaldehyde + Ammonia + Hydrogen peroxide (R02150, EC 1.4.3.22). Catalysed by diamine oxidase: 116938772, 116938773, 116938775, 116938776, 116938887.
* Imidazole-4-acetaldehyde <=> Imidazole-4-acetate. Imidazole-4-acetaldehyde + NAD+ + H2O <=> Imidazole-4-acetate + NADH + H+ (R04065, EC 1.2.1.3). Catalysed by aldehyde dehydrogenase (NAD+): 116936860, 116937977, 116939079, ALDH16A1, 116958558; aldehyde dehydrogenase family 9 member A1: ALDH9A1; aldehyde dehydrogenase family 7 member A1: ALDH7A1.
* N-Methylhistamine <=> Methylimidazole acetaldehyde. N-Methylhistamine + H2O + Oxygen <=> Methylimidazole acetaldehyde + Ammonia + Hydrogen peroxide (R04674, EC 1.4.3.22, 1.4.3.4). Catalysed by monoamine oxidase: 116941131, NAT9, 116957114; diamine oxidase: 116938772, 116938773, 116938775, 116938776, 116938887.
* 5alpha-Pregnane-3,20-dione <=> Progesterone. 5alpha-Pregnane-3,20-dione + NADP+ <=> Progesterone + NADPH + H+ (R02208, EC 1.3.1.22). Catalysed by 3-oxo-5-alpha-steroid 4-dehydrogenase 1: SRD5A1; 3-oxo-5-alpha-steroid 4-dehydrogenase 2: 116939457, 116947671; 3-oxo-5-alpha-steroid 4-dehydrogenase 3 / polyprenol reductase: SRD5A3.
* Prostaglandin H2 <=> Prostaglandin G2. Prostaglandin H2 + Acceptor + H2O <=> Prostaglandin G2 + Reduced acceptor (R00073, EC 1.14.99.1). Catalysed by prostaglandin-endoperoxide synthase 2: 103091789, 116944816.
* Prostaglandin G2 <=> Arachidonate. Arachidonate + 2 Oxygen <=> Prostaglandin G2 (R01590, EC 1.14.99.1). Catalysed by prostaglandin-endoperoxide synthase 2: 103091789, 116944816.
* Arachidonate <=> Phosphatidylcholine. Phosphatidylcholine + H2O <=> 1-Acyl-sn-glycero-3-phosphocholine + Arachidonate (R01317, EC 3.1.1.4). Catalysed by secretory phospholipase A2: 116937493, 116940323, 116946826, 116946827, 116946955, 116946956, 116946958, 116946960, 116946991, 116950958; phospholipase B1, membrane-associated: 116953854; cytosolic phospholipase A2: PLA2G4F, PLA2G4A; calcium-independent phospholipase A2: PLA2G6; HRAS-like suppressor 3: 116958681.
* Arachidonate <=> 14,15-EET. Arachidonate + Oxygen + NADPH + H+ <=> 14,15-EET + NADP+ + H2O (R07048, EC 1.14.14.1). Catalysed by cytochrome P450 family 2 subfamily J: 116942349, 116949610.
* 14,15-EET <=> 14,15-DHET. 14,15-EET + H2O <=> 14,15-DHET (R07108, EC 3.3.2.10). Catalysed by soluble epoxide hydrolase / lipid-phosphate phosphatase: EPHX2.
* Arachidonate <=> 11,12-EET. Arachidonate + Oxygen + NADPH + H+ <=> 11,12-EET + NADP+ + H2O (R07050, EC 1.14.14.1). Catalysed by cytochrome P450 family 2 subfamily J: 116942349, 116949610.
* 11,12-EET <=> 11,12-DHET. 11,12-EET + H2O <=> 11,12-DHET (R07109, EC 3.3.2.10). Catalysed by soluble epoxide hydrolase / lipid-phosphate phosphatase: EPHX2.
* Arachidonate <=> 8,9-EET. Arachidonate + Oxygen + NADPH + H+ <=> 8,9-EET + NADP+ + H2O (R07051, EC 1.14.14.1). Catalysed by cytochrome P450 family 2 subfamily J: 116942349, 116949610.
* 8,9-EET <=> 8,9-DHET. 8,9-EET + H2O <=> 8,9-DHET (R07110, EC 3.3.2.10). Catalysed by soluble epoxide hydrolase / lipid-phosphate phosphatase: EPHX2.
* Arachidonate <=> 5,6-EET. Arachidonate + Oxygen + NADPH + H+ <=> 5,6-EET + NADP+ + H2O (R07052, EC 1.14.14.1). Catalysed by cytochrome P450 family 2 subfamily J: 116942349, 116949610.
* 5,6-EET <=> 5,6-DHET. 5,6-EET + H2O <=> 5,6-DHET (R07111, EC 3.3.2.10). Catalysed by soluble epoxide hydrolase / lipid-phosphate phosphatase: EPHX2.
* Prostaglandin D2 <=> Prostaglandin H2. Prostaglandin H2 <=> Prostaglandin D2 (R02266, EC 5.3.99.2). Catalysed by prostaglandin-H2 D-isomerase / glutathione transferase: HPGDS.
* Thromboxane A2 <=> Prostaglandin H2. Prostaglandin H2 <=> Thromboxane A2 (R02268, EC 5.3.99.5). Catalysed by thromboxane-A synthase: 116940083.
* Nicotinamide-beta-riboside <=> Nicotinamide. Nicotinamide-beta-riboside + Orthophosphate <=> Nicotinamide + alpha-D-Ribose 1-phosphate (R02294, EC 2.4.2.1). Catalysed by purine-nucleoside phosphorylase: PNP, 116957105.
* Nicotinamide-beta-riboside <=> Nicotinamide D-ribonucleotide. Nicotinamide D-ribonucleotide + H2O <=> Nicotinamide-beta-riboside + Orthophosphate (R02323, EC 3.1.3.5). Catalysed by 5'-nucleotidase: 116939569, 116940516, 116941344, NT5C1A.
* Nicotinamide D-ribonucleotide <=> NAD+. NAD+ + H2O <=> AMP + Nicotinamide D-ribonucleotide (R00103, EC 3.6.1.22, 3.6.1.9). Catalysed by ectonucleotide pyrophosphatase/phosphodiesterase family member 1/3: 116953651; NAD+ diphosphatase: NUDT13.
* Nicotinamide D-ribonucleotide <=> NAD+. ATP + Nicotinamide D-ribonucleotide <=> Diphosphate + NAD+ (R00137, EC 2.7.7.1, 2.7.7.18). Catalysed by nicotinamide mononucleotide adenylyltransferase: 116944449, NMNAT2, 116955438.
* Nicotinamide D-ribonucleotide <=> Nicotinamide. Nicotinamide D-ribonucleotide + Diphosphate <=> Nicotinamide + 5-Phospho-alpha-D-ribose 1-diphosphate (R01271, EC 2.4.2.12). Catalysed by nicotinamide phosphoribosyltransferase: 116947429, 116952276.
* Nicotinamide-beta-riboside <=> Nicotinamide D-ribonucleotide. ATP + Nicotinamide-beta-riboside <=> ADP + Nicotinamide D-ribonucleotide (R02324, EC 2.7.1.22). Catalysed by nicotinamide/nicotinate riboside kinase: 116940997, 116951253, 116955010.
* Bilirubin <=> Bilirubin beta-diglucuronide. 2 UDP-glucuronate + Bilirubin <=> 2 UDP + Bilirubin beta-diglucuronide (R02389, EC 2.4.1.17). Catalysed by glucuronosyltransferase: 116944298, 116948781, 116948796, 116948803, 116957477, 116957478, 116957488.
* Bilirubin <=> Biliverdin. Bilirubin + NAD+ <=> Biliverdin + NADH + H+ (R02391, EC 1.3.1.24). Catalysed by biliverdin reductase: BLVRA (116945062); biliverdin reductase / flavin reductase: BLVRB (116953899).
* Bilirubin <=> Biliverdin. Bilirubin + NADP+ <=> Biliverdin + NADPH + H+ (R02393, EC 1.3.1.24). Catalysed by biliverdin reductase: BLVRA; biliverdin reductase / flavin reductase: BLVRB.
* Cysteamine <=> Hypotaurine. Cysteamine + Oxygen <=> Hypotaurine (R02467, EC 1.13.11.19). Catalysed by cysteamine dioxygenase: ADO (116944700).
* Deoxycytidine <=> Deoxyuridine. Deoxycytidine + H2O <=> Deoxyuridine + Ammonia (R02485, EC 3.5.4.5). Catalysed by cytidine deaminase: CDA.
* Deoxyuridine <=> dUMP. ATP + Deoxyuridine <=> ADP + dUMP (R02099, EC 2.7.1.21). Catalysed by thymidine kinase: TK2, TK1.
* Deoxyuridine <=> dUMP. dUMP + H2O <=> Deoxyuridine + Orthophosphate (R02102, EC 3.1.3.5, 3.1.3.89). Catalysed by 5'-nucleotidase: 116939569, 116940516, 116941344, NT5C1A; 5'-deoxynucleotidase: HDDC2.
* Deoxyuridine <=> Uracil. Deoxyuridine + Orthophosphate <=> Uracil + 2-Deoxy-D-ribose 1-phosphate (R02484, EC 2.4.2.3, 2.4.2.4, 2.4.2.1). Catalysed by uridine phosphorylase: 116943723, UPP1; thymidine phosphorylase: TYMP; purine-nucleoside phosphorylase: PNP, 116957105.
* (R)-Lactaldehyde <=> Methylglyoxal. (R)-Lactaldehyde + NAD+ <=> Methylglyoxal + NADH + H+ (R02527, EC 1.1.1.79). Catalysed by glyoxylate/hydroxypyruvate reductase: GRHPR.
* (R)-S-Lactoylglutathione <=> Methylglyoxal. (R)-S-Lactoylglutathione <=> Glutathione + Methylglyoxal (R02530, EC 4.4.1.5). Catalysed by lactoylglutathione lyase: GLO1 (116947674).
* Prostaglandin F2alpha <=> Prostaglandin E2. Prostaglandin F2alpha + NADP+ <=> Prostaglandin E2 + NADPH + H+ (R02581, EC 1.1.1.184, 1.1.1.189). Catalysed by carbonyl reductase 1: CBR1.
* Prostaglandin E2 <=> Prostaglandin H2. Prostaglandin H2 <=> Prostaglandin E2 (R02265, EC 5.3.99.3). Catalysed by microsomal prostaglandin-E synthase 2: PTGES2 (116955318); cytosolic prostaglandin-E synthase: 116938598, 116949586.
* N-Trimethyl-2-aminoethylphosphonate <=> CMP-N-trimethyl-2-aminoethylphosphonate. CTP + N-Trimethyl-2-aminoethylphosphonate <=> Diphosphate + CMP-N-trimethyl-2-aminoethylphosphonate (R02590, EC 2.7.7.15). Catalysed by choline-phosphate cytidylyltransferase: 116956749.
* CMP-N-trimethyl-2-aminoethylphosphonate <=> Diacylglyceryl-N-trimethyl-2-aminoethylphosphonate. CMP-N-trimethyl-2-aminoethylphosphonate + 1,2-Diacyl-sn-glycerol <=> CMP + Diacylglyceryl-N-trimethyl-2-aminoethylphosphonate (R04922, EC 2.7.8.2). Catalysed by diacylglycerol cholinephosphotransferase: 116958677; choline/ethanolamine phosphotransferase: 116956389.
* beta-D-Fructose 2,6-bisphosphate <=> beta-D-Fructose 6-phosphate. beta-D-Fructose 2,6-bisphosphate + H2O <=> beta-D-Fructose 6-phosphate + Orthophosphate (R02731, EC 3.1.3.46). Catalysed by 6-phosphofructo-2-kinase / fructose-2,6-biphosphatase 3: 116951155, 116952328; fructose-2,6-bisphosphatase: TIGAR (116956430).
* beta-D-Fructose 6-phosphate <=> alpha-D-Glucose 6-phosphate. alpha-D-Glucose 6-phosphate <=> beta-D-Fructose 6-phosphate (R02740, EC 5.3.1.9). Catalysed by glucose-6-phosphate isomerase: 116945967, 116957842.
* 2-Deoxy-D-ribose 1-phosphate <=> 2-Deoxy-D-ribose 5-phosphate (R02749, EC 5.4.2.7). Catalysed by phosphoglucomutase / phosphopentomutase: PGM2.
* 2-Deoxy-D-ribose 5-phosphate <=> D-Glyceraldehyde 3-phosphate. 2-Deoxy-D-ribose 5-phosphate <=> D-Glyceraldehyde 3-phosphate + Acetaldehyde (R01066, EC 4.1.2.4). Catalysed by deoxyribose-phosphate aldolase: DERA (116945603).
* 2-Deoxy-D-ribose 5-phosphate <=> Deoxyribose. 2-Deoxy-D-ribose 5-phosphate + ADP <=> Deoxyribose + ATP (R02750, EC 2.7.1.15). Catalysed by ribokinase: RBKS.
* (3R)-3-Hydroxyacyl-[acyl-carrier protein] <=> trans-2,3-Dehydroacyl-[acyl-carrier protein]. (3R)-3-Hydroxyacyl-[acyl-carrier protein] <=> trans-2,3-Dehydroacyl-[acyl-carrier protein] + H2O (R10208, EC 4.2.1.-). Catalysed by 3-hydroxyacyl-thioester dehydratase, animal type: 116952345.
* P1,P4-Bis(5'-xanthosyl) tetraphosphate <=> XTP. P1,P4-Bis(5'-xanthosyl) tetraphosphate + H2O <=> XTP + Xanthosine 5'-phosphate (R02805, EC 3.6.1.17). Catalysed by bis(5'-nucleosidyl)-tetraphosphatase: NUDT2.
* XTP <=> Xanthosine 5'-phosphate. XTP + H2O <=> Xanthosine 5'-phosphate + Diphosphate (R02720, EC 3.6.1.66). Catalysed by XTP/dITP diphosphohydrolase: ITPA.
* 21-Deoxycortisol <=> Cortisol. 21-Deoxycortisol + [Reduced NADPH---hemoprotein reductase] + Oxygen <=> Cortisol + [Oxidized NADPH---hemoprotein reductase] + H2O (R02838, EC 1.14.14.16). Catalysed by steroid 21-monooxygenase: 116945069, 116953183.
* 5-Hydroxyindoleacetaldehyde <=> Serotonin. Serotonin + H2O + Oxygen <=> 5-Hydroxyindoleacetaldehyde + Ammonia + Hydrogen peroxide (R02908, EC 1.4.3.4). Catalysed by monoamine oxidase: 116941131, NAT9, 116957114.
* Pantetheine <=> Pantetheine 4'-phosphate. ATP + Pantetheine <=> ADP + Pantetheine 4'-phosphate (R02971, EC 2.7.1.33). Catalysed by type II pantothenate kinase: 116940666, 116947394.
* Pantetheine <=> Pantothenate. Pantetheine + H2O <=> Pantothenate + Cysteamine (R02973, EC 3.5.1.92). Catalysed by pantetheine hydrolase: 116953019.
* Leukotriene B4 <=> Leukotriene A4. Leukotriene A4 + H2O <=> Leukotriene B4 (R03057, EC 3.3.2.6). Catalysed by leukotriene-A4 hydrolase: LTA4H (116942306).
* Leukotriene A4 <=> 5(S)-HPETE. 5(S)-HPETE <=> Leukotriene A4 + H2O (R03058, EC 1.13.11.34). Catalysed by arachidonate 5-lipoxygenase: 116938187, 116938188, 116938189, ALOX5 (116945048), 116946267, 116954498, 116954558.
* 5(S)-HPETE <=> Arachidonate. Arachidonate + Oxygen <=> 5(S)-HPETE (R01595, EC 1.13.11.34). Catalysed by arachidonate 5-lipoxygenase: 116938187, 116938188, 116938189, ALOX5, 116946267, 116954498, 116954558.
* 5(S)-HPETE <=> 5(S)-HETE. 2 Glutathione + 5(S)-HPETE <=> Glutathione disulfide + 5(S)-HETE + H2O (R07034, EC 1.11.1.12). Catalysed by phospholipid-hydroperoxide glutathione peroxidase: GPX4.
* Leukotriene C4 <=> Leukotriene A4. Leukotriene A4 + Glutathione <=> Leukotriene C4 (R03059, EC 4.4.1.20). Catalysed by leukotriene-C4 synthase: 116942975.
* 3-Mercaptolactate <=> Mercaptopyruvate. 3-Mercaptolactate + NAD+ <=> Mercaptopyruvate + NADH + H+ (R03104, EC 1.1.1.27). Catalysed by L-lactate dehydrogenase: 103091776, 116958578.
* N-Formyl-L-aspartate <=> L-Aspartate. N-Formyl-L-aspartate + H2O <=> Formate + L-Aspartate (R00526, EC 3.5.1.15). Catalysed by aspartoacylase: 116950140.
* 4-Trimethylammoniobutanal <=> 4-Trimethylammoniobutanoate. 4-Trimethylammoniobutanal + NAD+ + H2O <=> 4-Trimethylammoniobutanoate + NADH + H+ (R03283, EC 1.2.1.3, 1.2.1.47). Catalysed by aldehyde dehydrogenase (NAD+): 116936860, 116937977, 116939079, ALDH16A1, 116958558; aldehyde dehydrogenase family 9 member A1: ALDH9A1; aldehyde dehydrogenase family 7 member A1: ALDH7A1.
* Pseudouridine <=> Pseudouridine 5'-phosphate. ATP + Pseudouridine <=> ADP + Pseudouridine 5'-phosphate (R03315, EC 2.7.1.83). Catalysed by pseudouridylate synthase / pseudouridine kinase: 116949333.
* Protein lysine <=> Procollagen 5-hydroxy-L-lysine. Protein lysine + 2-Oxoglutarate + Oxygen <=> Procollagen 5-hydroxy-L-lysine + Succinate + CO2 (R03376, EC 1.14.11.4). Catalysed by procollagen-lysine,2-oxoglutarate 5-dioxygenase 1: 116950548; procollagen-lysine,2-oxoglutarate 5-dioxygenase 2: 116946915; lysyl hydroxylase/galactosyltransferase/glucosyltransferase: 116939825.
* Procollagen 5-hydroxy-L-lysine <=> 5-(D-Galactosyloxy)-L-lysine-procollagen. UDP-alpha-D-galactose + Procollagen 5-hydroxy-L-lysine <=> UDP + 5-(D-Galactosyloxy)-L-lysine-procollagen (R03380, EC 2.4.1.50). Catalysed by collagen beta-1,O-galactosyltransferase: 116944981, 116947119, 116953107; lysyl hydroxylase/galactosyltransferase/glucosyltransferase: 116939825.
* L-Hydroxylysine <=> 5-Phosphooxy-L-lysine. GTP + L-Hydroxylysine <=> GDP + 5-Phosphooxy-L-lysine (R03378, EC 2.7.1.81). Catalysed by hydroxylysine kinase: 116937932, 116950669, 116950823, HYKK (116950824), 116956086, 116957684, 116957686, 116957688, 116957689.
* 1-(1-Alkenyl)-sn-glycero-3-phosphoethanolamine <=> sn-Glycero-3-phosphoethanolamine. 1-(1-Alkenyl)-sn-glycero-3-phosphoethanolamine + H2O <=> Aldehyde + sn-Glycero-3-phosphoethanolamine (R03415, EC 3.3.2.2). Catalysed by alkenylglycerophosphocholine hydrolase: TMEM86A (116944318), 116945615.
* N6,N6,N6-Trimethyl-L-lysine <=> (3S)-3-Hydroxy-N6,N6,N6-trimethyl-L-lysine. N6,N6,N6-Trimethyl-L-lysine + 2-Oxoglutarate + Oxygen <=> (3S)-3-Hydroxy-N6,N6,N6-trimethyl-L-lysine + Succinate + CO2 (R03451, EC 1.14.11.8). Catalysed by trimethyllysine dioxygenase: TMLHE (116957152).
* 1D-myo-Inositol 3,4,5,6-tetrakisphosphate <=> 1D-myo-Inositol 1,3,4,5,6-pentakisphosphate. ATP + 1D-myo-Inositol 3,4,5,6-tetrakisphosphate <=> ADP + 1D-myo-Inositol 1,3,4,5,6-pentakisphosphate (R03479, EC 2.7.1.134). Catalysed by inositol-1,3,4-trisphosphate 5/6-kinase / inositol-tetrakisphosphate 1-kinase: 116939790, 116948276.
* Phylloquinone <=> Vitamin K1 epoxide. Phylloquinone + Oxidized dithiothreitol + H2O <=> Vitamin K1 epoxide + Dithiothreitol (R03511, EC 1.17.4.4). Catalysed by vitamin-K-epoxide reductase (warfarin-sensitive): 116936876, 116939185.
* Vitamin K1 epoxide <=> Phylloquinol. Gla protein + Vitamin K1 epoxide + H2O <=> Gla protein precursor + Phylloquinol + CO2 + Oxygen (R05144, EC 4.1.1.90). Catalysed by vitamin K-dependent gamma-carboxylase: GGCX (116956866).
* 2-Hydroxyglutarate <=> 2-Oxoglutarate. 2-Hydroxyglutarate + FAD <=> 2-Oxoglutarate + FADH2 (R03534, EC 1.1.99.2). Catalysed by 2-hydroxyglutarate dehydrogenase: L2HGDH (116948346).
* Carbamate <=> Carbamoyl phosphate. ATP + Carbamate <=> ADP + Carbamoyl phosphate (R01395, EC 6.3.5.5). Catalysed by carbamoyl-phosphate synthase / aspartate carbamoyltransferase / dihydroorotase: CAD.
* L-Selenocysteine <=> L-Alanine + Hydrogen selenide. L-Selenocysteine + Reduced acceptor <=> Hydrogen selenide + L-Alanine + Acceptor (R03599, EC 4.4.1.16). Catalysed by selenocysteine lyase: SCLY (116942799).
* Hydrogen selenide <=> Selenophosphoric acid. ATP + Hydrogen selenide + H2O <=> AMP + Selenophosphoric acid + Orthophosphate (R03595, EC 2.7.9.3). Catalysed by selenide, water dikinase: SEPHS1 (116949304).
* Selenophosphoric acid <=> L-Selenocysteinyl-tRNA(Sec). O-Phosphoseryl-tRNA(Sec) + Selenophosphoric acid + H2O <=> L-Selenocysteinyl-tRNA(Sec) + 2 Orthophosphate (R08224, EC 2.9.1.2). Catalysed by O-phospho-L-seryl-tRNASec:L-selenocysteinyl-tRNA synthase: SEPSECS (116944667).
* Linoleate <=> Phosphatidylcholine. Phosphatidylcholine + H2O <=> 1-Acyl-sn-glycero-3-phosphocholine + Linoleate (R07064, EC 3.1.1.4). Catalysed by secretory phospholipase A2: 116937493, 116940323, 116946826, 116946827, 116946955, 116946956, 116946958, 116946960, 116946991, 116950958; phospholipase B1, membrane-associated: 116953854; cytosolic phospholipase A2: PLA2G4F, PLA2G4A; calcium-independent phospholipase A2: PLA2G6; HRAS-like suppressor 3: 116958681.
* Glutaminyl-tRNA <=> L-Glutamine. ATP + L-Glutamine + tRNA(Gln) <=> AMP + Diphosphate + Glutaminyl-tRNA (R03652, EC 6.1.1.18). Catalysed by glutaminyl-tRNA synthetase: QARS1 (116942473).
* L-Dopachrome <=> 5,6-Dihydroxyindole-2-carboxylate (R03673, EC 5.3.3.12). Catalysed by dopachrome tautomerase: DCT (116954410).
* 5,6-Dihydroxyindole-2-carboxylate <=> 5,6-Indolequinone-2-carboxylic acid. 2 5,6-Dihydroxyindole-2-carboxylate + Oxygen <=> 2 5,6-Indolequinone-2-carboxylic acid + 2 H2O (R08965, EC 1.14.18.-). Catalysed by tyrosinase-related protein 1: TYRP1 (116951913).
* 5,6-Dihydroxyindole <=> Indole-5,6-quinone. 2 5,6-Dihydroxyindole + Oxygen <=> 2 Indole-5,6-quinone + 2 H2O (R04884, EC 1.14.18.1). Catalysed by tyrosinase: TYR.
* 2-Dehydro-3-deoxy-L-fuconate <=> L-Fuconate. L-Fuconate <=> 2-Dehydro-3-deoxy-L-fuconate + H2O (R03688, EC 4.2.1.68). Catalysed by L-fuconate dehydratase: ENOSF1 (116942537).
* Aminoacetone <=> Methylglyoxal. Aminoacetone + H2O + Oxygen <=> Methylglyoxal + Ammonia + Hydrogen peroxide (R02529, EC 1.4.3.4). Catalysed by monoamine oxidase: 116941131, NAT9, 116957114.
* Linoleoyl-CoA <=> gamma-Linolenoyl-CoA. Linoleoyl-CoA + 2 Ferrocytochrome b5 + Oxygen + 2 H+ <=> gamma-Linolenoyl-CoA + 2 Ferricytochrome b5 + 2 H2O (R03814, EC 1.14.19.3). Catalysed by acyl-CoA 6-desaturase (Delta-6 desaturase): FADS2 (116958616).
* Phylloquinone <=> Phylloquinol. Phylloquinone + NADH + H+ <=> Phylloquinol + NAD+ (R03816, EC 1.6.5.2). Catalysed by NAD(P)H dehydrogenase (quinone): 116946016.
* Tryparedoxin <=> Tryparedoxin disulfide. 2'-Deoxyribonucleoside diphosphate + Tryparedoxin disulfide + H2O <=> Ribonucleoside diphosphate + Tryparedoxin (R08363, EC 1.17.4.1). Catalysed by ribonucleoside-diphosphate reductase subunit M1: RRM1; ribonucleoside-diphosphate reductase subunit M2: 116946567.
* Protein lysine <=> Protein N6-methyl-L-lysine. Protein lysine + S-Adenosyl-L-methionine <=> Protein N6-methyl-L-lysine + S-Adenosyl-L-homocysteine (R03875, EC 2.1.1.354, 2.1.1.355, 2.1.1.356, 2.1.1.357, 2.1.1.359, 2.1.1.360, 2.1.1.361, 2.1.1.364, 2.1.1.367, 2.1.1.60). Catalysed by [histone H3]-lysine9 N-methyltransferase (ecotropic virus integration site 1 protein): 116950399; [histone H3]-lysine4 N-trimethyltransferase ASH1L: 116942143, ASH1L (116954923); [histone H3]-lysine4 N-trimethyltransferase MLL5: KMT2E (116942478); [histone H3]-lysine9 N-trimethyltransferase SUV39H: SUV39H2 (116942370); [histone H3]-lysine9 N-trimethyltransferase EHMT: 116944821; [histone H3]-lysine36 N-trimethyltransferase: SETD2 (116940988); [histone H3]-lysine36 N-dimethyltransferase NSD2: 116940694, NSD2 (116941181); [histone H3]-lysine4/36 N-trimethyltransferase SMYD: 116941256, 116947374, SMYD2 (116947389), SMYD1 (116958796); [histone H3]-lysine79 N-trimethyltransferase: DOT1L (116943593); [histone H4]-lysine20 N-methyltransferase SETD8: KMT5A (116944662); [histone H3]-lysine27 N-trimethyltransferase EZH2: EZH2 (116941022); [histone H3]-lysine4 N-methyltransferase: SETD7 (116942974); [histone H3]-lysine36 N-dimethyltransferase SETMAR: 116952266; calmodulin-lysine N-methyltransferase: CAMKMT (116947693); [histone H4]-lysine20 N-methyltransferase PRDM6: PRDM6 (116942008); [histone H3]-lysine4 N-trimethyltransferase PRDM7/9: 116937520, 116937522, 116937523, 116956621; [histone H3]-lysine9 N-methyltransferase: 116946935.
* Protein N6-methyl-L-lysine <=> Protein N6,N6-dimethyl-L-lysine. S-Adenosyl-L-methionine + Protein N6-methyl-L-lysine <=> S-Adenosyl-L-homocysteine + Protein N6,N6-dimethyl-L-lysine (R04866, EC 2.1.1.354, 2.1.1.355, 2.1.1.356, 2.1.1.357, 2.1.1.359, 2.1.1.360, 2.1.1.362, 2.1.1.60). Catalysed by [histone H3]-lysine4 N-trimethyltransferase ASH1L: 116942143, ASH1L; [histone H3]-lysine4 N-trimethyltransferase MLL5: KMT2E; [histone H3]-lysine9 N-trimethyltransferase SUV39H: SUV39H2; [histone H3]-lysine9 N-trimethyltransferase EHMT: 116944821; [histone H3]-lysine36 N-trimethyltransferase: SETD2; [histone H3]-lysine36 N-dimethyltransferase NSD2: 116940694, NSD2; [histone H3]-lysine4/36 N-trimethyltransferase SMYD: 116941256, 116947374, SMYD2, SMYD1; [histone H3]-lysine79 N-trimethyltransferase: DOT1L; [histone H4]-N-methyl-L-lysine20 N-methyltransferase: 116939989, 116945526; [histone H3]-lysine27 N-trimethyltransferase EZH2: EZH2; [histone H3]-lysine36 N-dimethyltransferase SETMAR: 116952266; calmodulin-lysine N-methyltransferase: CAMKMT; [histone H3]-lysine4 N-trimethyltransferase PRDM7/9: 116937520, 116937522, 116937523, 116956621.
* Protein N6,N6-dimethyl-L-lysine <=> Protein N6,N6,N6-trimethyl-L-lysine. S-Adenosyl-L-methionine + Protein N6,N6-dimethyl-L-lysine <=> S-Adenosyl-L-homocysteine + Protein N6,N6,N6-trimethyl-L-lysine (R04867, EC 2.1.1.354, 2.1.1.355, 2.1.1.356, 2.1.1.359, 2.1.1.360, 2.1.1.366, 2.1.1.60). Catalysed by [histone H3]-lysine4 N-trimethyltransferase ASH1L: 116942143, ASH1L; [histone H3]-lysine4 N-trimethyltransferase MLL5: KMT2E; [histone H3]-lysine9 N-trimethyltransferase SUV39H: SUV39H2; [histone H3]-lysine9 N-trimethyltransferase EHMT: 116944821; [histone H3]-N6,N6-dimethyl-lysine9 N-methyltransferase: SETDB1 (116939538); [histone H3]-lysine36 N-trimethyltransferase: SETD2; [histone H3]-lysine36 N-dimethyltransferase NSD2: 116940694, NSD2; [histone H3]-lysine4/36 N-trimethyltransferase SMYD: 116941256, 116947374, SMYD2, SMYD1; [histone H3]-lysine79 N-trimethyltransferase: DOT1L; [histone H3]-lysine27 N-trimethyltransferase EZH2: EZH2; calmodulin-lysine N-methyltransferase: CAMKMT; [histone H3]-lysine4 N-trimethyltransferase PRDM7/9: 116937520, 116937522, 116937523, 116956621.
* Glutaminyl-tRNA <=> L-Glutamyl-tRNA(Gln). Glutaminyl-tRNA + L-Glutamate + Orthophosphate + ADP <=> L-Glutamyl-tRNA(Gln) + L-Glutamine + ATP + H2O (R03905, EC 6.3.5.7). Catalysed by aspartyl-tRNA(Asn)/glutamyl-tRNA(Gln) amidotransferase subunit A: QRSL1 (116955642); aspartyl-tRNA(Asn)/glutamyl-tRNA(Gln) amidotransferase subunit B: GATB (116942984); aspartyl-tRNA(Asn)/glutamyl-tRNA(Gln) amidotransferase subunit C: GATC (116936862).
* Chondroitin <=> Dermatan (R04104, EC 5.1.3.19). Catalysed by chondroitin-glucuronate 5-epimerase: 116944146, 116944483, 116944484, DSEL (116945932), DSE (116955550).
* 3-Hydroxyisovaleryl-CoA <=> 3-Methylcrotonyl-CoA. 3-Hydroxyisovaleryl-CoA <=> 3-Methylcrotonyl-CoA + H2O (R04137, EC 4.2.1.17). Catalysed by enoyl-CoA hydratase: ECHS1; enoyl-CoA hydratase / long-chain 3-hydroxyacyl-CoA dehydrogenase: HADHA.
* 2-Acyl-1-alkyl-sn-glycero-3-phosphate <=> 1-Alkyl-2-acylglycerol. 2-Acyl-1-alkyl-sn-glycero-3-phosphate + H2O <=> 1-Alkyl-2-acylglycerol + Orthophosphate (R04162, EC 3.1.3.4). Catalysed by phospholipid phosphatase: 116937904, 116942108, 116943758, 116948805, 116948913, 116948915, 116951947.
* Globoside <=> alpha-D-Galactosyl-(1->4)-beta-D-galactosyl-(1->4)-beta-D-glucosyl-(1<->1)-ceramide. alpha-D-Galactosyl-(1->4)-beta-D-galactosyl-(1->4)-beta-D-glucosyl-(1<->1)-ceramide + N-Acetyl-D-galactosamine <=> Globoside + H2O (R04184, EC 3.2.1.52). Catalysed by hexosaminidase: 116939875.
* alpha-D-Galactosyl-(1->4)-beta-D-galactosyl-(1->4)-beta-D-glucosyl-(1<->1)-ceramide <=> Lactosylceramide. alpha-D-Galactosyl-(1->4)-beta-D-galactosyl-(1->4)-beta-D-glucosyl-(1<->1)-ceramide + H2O <=> D-Galactose + Lactosylceramide (R03618, EC 3.2.1.22). Catalysed by alpha-galactosidase: GLA.
* (2S,3S)-3-Hydroxy-2-methylbutanoyl-CoA <=> 2-Methylacetoacetyl-CoA. (2S,3S)-3-Hydroxy-2-methylbutanoyl-CoA + NAD+ <=> 2-Methylacetoacetyl-CoA + NADH + H+ (R04203, EC 1.1.1.178, 1.1.1.35). Catalysed by 3-hydroxyacyl-CoA dehydrogenase: HADH; 3-hydroxyacyl-CoA dehydrogenase / 3-hydroxy-2-methylbutyryl-CoA dehydrogenase: HSD17B10 (116952231).
* (2S,3S)-3-Hydroxy-2-methylbutanoyl-CoA <=> 2-Methylbut-2-enoyl-CoA. (2S,3S)-3-Hydroxy-2-methylbutanoyl-CoA <=> 2-Methylbut-2-enoyl-CoA + H2O (R04204, EC 4.2.1.17). Catalysed by enoyl-CoA hydratase: ECHS1; enoyl-CoA hydratase / long-chain 3-hydroxyacyl-CoA dehydrogenase: HADHA.
* 2-Methylbut-2-enoyl-CoA <=> (S)-2-Methylbutanoyl-CoA. (S)-2-Methylbutanoyl-CoA + Acceptor <=> 2-Methylbut-2-enoyl-CoA + Reduced acceptor (R03172, EC 1.3.8.1, 1.3.8.5, 1.3.8.7). Catalysed by butyryl-CoA dehydrogenase: ACADS; acyl-CoA dehydrogenase: ACADM; short-chain 2-methylacyl-CoA dehydrogenase: ACADSB.
* 2-Aminoethylphosphonate <=> CMP-2-aminoethylphosphonate. CTP + 2-Aminoethylphosphonate <=> Diphosphate + CMP-2-aminoethylphosphonate (R04247, EC 2.7.7.14). Catalysed by ethanolamine-phosphate cytidylyltransferase: PCYT2.
* CMP-2-aminoethylphosphonate <=> Diacylglyceryl-2-aminoethylphosphonate. CMP-2-aminoethylphosphonate + 1,2-Diacyl-sn-glycerol <=> CMP + Diacylglyceryl-2-aminoethylphosphonate (R04920, EC 2.7.8.1). Catalysed by ethanolaminephosphotransferase: SELENOI; choline/ethanolamine phosphotransferase: 116956389.
* trans-3-Hydroxy-L-proline <=> 1-Pyrroline-2-carboxylate. trans-3-Hydroxy-L-proline <=> 1-Pyrroline-2-carboxylate + H2O (R04374, EC 4.2.1.77). Catalysed by trans-L-3-hydroxyproline dehydratase: L3HYPDH (116948451).
* O-1-Alk-1-enyl-2-acyl-sn-glycero-3-phosphoethanolamine <=> 1-Alkyl-2-acylglycerophosphoethanolamine. 1-Alkyl-2-acylglycerophosphoethanolamine + 2 Ferrocytochrome b5 + Oxygen + 2 H+ <=> O-1-Alk-1-enyl-2-acyl-sn-glycero-3-phosphoethanolamine + 2 Ferricytochrome b5 + 2 H2O (R04571, EC 1.14.19.77). Catalysed by plasmanylethanolamine desaturase: PEDS1 (116937917).
* O-1-Alk-1-enyl-2-acyl-sn-glycero-3-phosphoethanolamine <=> 1-Alkenyl-2-acylglycerol. O-1-Alk-1-enyl-2-acyl-sn-glycero-3-phosphoethanolamine + CMP <=> 1-Alkenyl-2-acylglycerol + CDP-ethanolamine (R07384, EC 2.7.8.1). Catalysed by ethanolaminephosphotransferase: SELENOI; choline/ethanolamine phosphotransferase: 116956389.
* O-1-Alk-1-enyl-2-acyl-sn-glycero-3-phosphoethanolamine <=> 2-Acyl-1-(1-alkenyl)-sn-glycero-3-phosphate. O-1-Alk-1-enyl-2-acyl-sn-glycero-3-phosphoethanolamine + H2O <=> 2-Acyl-1-(1-alkenyl)-sn-glycero-3-phosphate + Ethanolamine (R07385, EC 3.1.4.4). Catalysed by phospholipase D1/2: 116952528, 116954540, 116956727; phospholipase D3/4: 116943323, 116947891.
* Phosphatidylinositol-3,4,5-trisphosphate <=> 1-Phosphatidyl-D-myo-inositol 4,5-bisphosphate. Phosphatidylinositol-3,4,5-trisphosphate + H2O <=> 1-Phosphatidyl-D-myo-inositol 4,5-bisphosphate + Orthophosphate (R04513, EC 3.1.3.67). Catalysed by phosphatidylinositol-3,4,5-trisphosphate 3-phosphatase and dual-specificity protein phosphatase PTEN: PTEN.
* Phosphatidylinositol-3,4,5-trisphosphate <=> 1-Phosphatidyl-D-myo-inositol 4,5-bisphosphate. ATP + 1-Phosphatidyl-D-myo-inositol 4,5-bisphosphate <=> ADP + Phosphatidylinositol-3,4,5-trisphosphate (R04545, EC 2.7.1.153). Catalysed by phosphatidylinositol-4,5-bisphosphate 3-kinase catalytic subunit alpha/beta/delta: PIK3CA (116938000), PIK3CD (116946949); phosphatidylinositol-4,5-bisphosphate 3-kinase catalytic subunit gamma: PIK3CG (116942490), 116947483.
* D-Galactosyl-N-acetyl-D-galactosaminyl-(N-acetylneuraminyl)-D-galactosyl-D-glucosylceramide <=> N-Acetyl-D-galactosaminyl-(N-acetylneuraminyl)-D-galactosyl-D-glucosylceramide. D-Galactosyl-N-acetyl-D-galactosaminyl-(N-acetylneuraminyl)-D-galactosyl-D-glucosylceramide + H2O <=> N-Acetyl-D-galactosaminyl-(N-acetylneuraminyl)-D-galactosyl-D-glucosylceramide + D-Galactose (R04633, EC 3.2.1.23). Catalysed by beta-galactosidase: 116943958.
* N-Acetyl-D-galactosaminyl-(N-acetylneuraminyl)-D-galactosyl-D-glucosylceramide <=> GM3. N-Acetyl-D-galactosaminyl-(N-acetylneuraminyl)-D-galactosyl-D-glucosylceramide + H2O <=> GM3 + N-Acetyl-D-galactosamine (R04586, EC 3.2.1.52). Catalysed by hexosaminidase: 116939875.
* GM3 <=> Lactosylceramide. Lactosylceramide + N-Acetylneuraminate <=> GM3 + H2O (R03491, EC 3.2.1.18). Catalysed by sialidase-1: 116944885, NEU1; sialidase-2/3/4: 116952503, 116952583.
* 21-Deoxycortisol <=> 11beta-Hydroxyprogesterone. 21-Deoxycortisol + [Oxidized NADPH---hemoprotein reductase] + H2O <=> 11beta-Hydroxyprogesterone + [Reduced NADPH---hemoprotein reductase] + Oxygen (R04852, EC 1.14.14.19). Catalysed by steroid 17alpha-monooxygenase / 17alpha-hydroxyprogesterone deacetylase: 116939743, 116941468.
